Pathway: Sulfur relay system - Pseudomonas sp. MT-1
KEGG pathway psmt04122
Organism: Pseudomonas sp. MT-1 (Prokaryotes > Bacteria > other Gammaproteobacteria > Pseudomonas)
Projected from a reference pathway through KEGG orthologs, so not all of it need apply to this organism.
Class: Genetic Information Processing > Folding, sorting and degradation

Interactions and regulation (reference wiring, genes placed by orthology):
  Key: -> activation, -| inhibition, => induced expression, =| repressed expression, --- binding, -+- dissociation, ..> indirect effect, -/- lost interaction, ... state change.
  MT1_1560 [iscS] -> MT1_0929 [TST]/MT1_1883 [TST]
  MT1_1560 [iscS] -> MT1_2638 [tusA]/MT1_3169 [tusA]
  MT1_2638 [tusA]/MT1_3169 [tusA] -> MT1_2119 [tusD]
  MT1_2119 [tusD] -> MT1_2118 [tusC]; MT1_2116 [tusE]
  MT1_2116 [tusE] -> MT1_2096 [mnmA] (binding/association)
  MT1_3576 [moaD] --- MT1_1382 [moeB]
  MT1_3576 [moaD] -> MT1_3575 [MOCS2B]
  MT1_1560 [iscS] -> MT1_1382 [moeB]
  MT1_2117 [tusB] -> MT1_2118 [tusC]

Genes:
  MT1_1560: cysteine desulfurase [K04487; EC 2.8.1.7]
  MT1_0929: bifunctional thiosulfatesulfurtransferase/phosphatidylserine decarboxylase [K01011; EC 2.8.1.1, 2.8.1.2]
  MT1_1883: rhodanese domain-containing protein [K01011; EC 2.8.1.1, 2.8.1.2]
  MT1_2638: sulfur transfer protein SirA [K04085; EC 2.8.1.-]
  MT1_3169: SirA domain-containing protein [K04085; EC 2.8.1.-]
  MT1_2117: DsrH family protein [K07237]
  MT1_2118: sulfur relay protein TusC [K07236]
  MT1_2119: sulfur transfer complex subunit TusD [K07235; EC 2.8.1.-]
  [EC:2.8.1.-]
  MT1_2116: dissimilatory sulfite reductase subunit gamma [K11179; EC 2.8.1.-]
  MT1_2096: tRNA-specific 2-thiouridylase MnmA [K00566; EC 2.8.1.13]
  MT1_3575: molybdopterin converting factor large subunit [K03635; EC 2.8.1.12]
  MT1_2631: molybdenum cofactor biosynthesis protein
  MT1_4071: molybdenum cofactor biosynthesis protein MoaA [K03639; EC 4.1.99.22]
  MT1_3576: molybdopterin converting factor subunit 1 [K03636]
  MT1_1382: molybdopterin biosynthesis protein MoeB [K21029; EC 2.7.7.80]
  MT1_3577: molybdenum cofactor biosynthesis protein [K03637; EC 4.6.1.17]
